Path2Models BMID000000141919: Penicillin and cephalosporin biosynthesis
Organism: Ralstonia pickettii (strain 12J)
2 reactions and 4 genes.
The model assigns no subsystems; reactions are grouped by the KEGG pathway of their KEGG reaction, so a group may be only a fragment of its pathway. Arrows are two-way because the pipeline did not curate directions.

- H2O + penicillin <=> 6-aminopenicillanic acid zwitterion + fatty acid anion in the intracellular. Penicillin amidohydrolase (EC 3.5.1.11), encoded by Rpic_4199.
- H2O + penicillin <=> penicilloic acid in the intracellular. Penicillin hydrolase (EC 3.5.2.6), encoded by Rpic_0111 or Rpic_3817 or Rpic_3962.

Genes: Rpic_4199, Rpic_0111, Rpic_3817, Rpic_3962